Andres (Talon-Jost/SynCom): melatonin degradation II
Organism: an organism or community that the file does not name
18 reactions and 1 gene.

1. Tryptamine:oxygen oxidoreductase(deaminating)(flavin-containing) (rxn01564_c0), EC 1.4.3.4, 1.4.3.9
   H2O + O2 + Tryptamine => H2O2 + NH3 + Indoleacetaldehyde  (cytosol)
   Genes: gnl_DSMZ_unitig_0_quiver_consensus_1566758_1568098

2. Tyramine:oxygen oxidoreductase(deaminating)(flavin-containing) (rxn01715_c0), EC 1.4.3.4, 1.4.3.9
   H2O + O2 + Tyramine => H2O2 + NH3 + 4-Hydroxyphenylacetaldehyde  (cytosol)
   Genes: gnl_DSMZ_unitig_0_quiver_consensus_1566758_1568098

3. Aminoacetone:oxygen oxidoreductase(deaminating)(flavin-containing) (rxn01833_c0), EC 1.4.3.4, 1.4.3.9
   H2O + O2 + Aminoacetone => H2O2 + NH3 + 2-Oxopropanal  (cytosol)
   Genes: gnl_DSMZ_unitig_0_quiver_consensus_1566758_1568098

4. 4-[(1R)-2-Amino-1-hydroxyethyl]-1,2-benzenediol:oxygen oxidoreductase(deaminating)(flavin-containing) (rxn01836_c0), EC 1.4.3.4, 1.4.3.9
   H2O + O2 + Arterenol => H2O2 + NH3 + 3,4-Dihydroxymandelaldehyde  (cytosol)
   Genes: gnl_DSMZ_unitig_0_quiver_consensus_1566758_1568098

5. Phenethylamine:oxygen oxidoreductase (deaminating) (rxn01903_c0), EC 1.4.3.4, 1.4.3.9
   H2O + O2 + Phenethylamine => H2O2 + NH3 + alpha-Tolualdehyde  (cytosol)
   Genes: gnl_DSMZ_unitig_0_quiver_consensus_1566758_1568098

6. 5-Hydroxytryptamine:oxygen oxidoreductase(deaminating)(flavin-containing) (rxn02081_c0), EC 1.4.3.4, 1.4.3.9
   H2O + O2 + Serotonin => H2O2 + NH3 + 5-Hydroxyindoleacetaldehyde  (cytosol)
   Genes: gnl_DSMZ_unitig_0_quiver_consensus_1566758_1568098

7. 4-[(1R)-1-Hydroxy-2-(methylamino)ethyl]-1,2-benzenediol:oxygen oxidoreductase(deaminating)(flavin-containing) (rxn02087_c0), EC 1.4.3.4, 1.4.3.9
   H2O + O2 + L-Adrenaline => H2O2 + 3,4-Dihydroxymandelaldehyde + Methanamine  (cytosol)
   Genes: gnl_DSMZ_unitig_0_quiver_consensus_1566758_1568098

8. N-Acetylputrescine:oxygen oxidoreductase(deaminating)(flavin-containing) (rxn02826_c0), EC 1.4.3.4, 1.4.3.9
   H2O + O2 + N-Acetylputrescine => H2O2 + NH3 + N4-Acetylaminobutanal  (cytosol)
   Genes: gnl_DSMZ_unitig_0_quiver_consensus_1566758_1568098

9. 4-(2-Aminoethyl)-1,2-benzenediol:oxygen oxidoreductase(deaminating)(flavin-containing) (rxn02993_c0), EC 1.4.3.4, 1.4.3.9
   H2O + O2 + Dopamine => H2O2 + NH3 + Protocatechuatealdehyde  (cytosol)
   Genes: gnl_DSMZ_unitig_0_quiver_consensus_1566758_1568098

10. N-Methylhistamine:oxygen oxidoreductase (deaminating) (copper-containing) (rxn03195_c0), EC 1.4.3.4, 1.4.3.9
   H2O + O2 + 3-Methylhistamine => H2O2 + NH3 + Methylimidazoleacetaldehyde  (cytosol)
   Genes: gnl_DSMZ_unitig_0_quiver_consensus_1566758_1568098

11. 3-Methoxytyramine:oxygen oxidoreductase (deaminating) (copper-containing) (rxn03342_c0), EC 1.4.3.4, 1.4.3.9
   H2O + O2 + 3-Methoxytyramine => H2O2 + NH3 + 3-Methoxy-4-hydroxyphenylacetaldehyde  (cytosol)
   Genes: gnl_DSMZ_unitig_0_quiver_consensus_1566758_1568098

12. L-Normetanephrine:oxygen oxidoreductase (deaminating) (copper-containing) (rxn03345_c0), EC 1.4.3.4, 1.4.3.9
   H2O + O2 + L-Normetanephrine => H2O2 + NH3 + 3-Methoxy-4-hydroxyphenylglycolaldehyde  (cytosol)
   Genes: gnl_DSMZ_unitig_0_quiver_consensus_1566758_1568098

13. L-Metanephrine:oxygen oxidoreductase (deaminating) (flavin-containing) (rxn03346_c0), EC 1.4.3.4, 1.4.3.9
   H2O + O2 + L-Metanephrine => H2O2 + Methanamine + 3-Methoxy-4-hydroxyphenylglycolaldehyde  (cytosol)
   Genes: gnl_DSMZ_unitig_0_quiver_consensus_1566758_1568098

14. 3-Hydroxykynurenamine:oxygen oxidoreductase(deaminating)(flavin-containing) (rxn03358_c0), EC 1.4.3.4, 1.4.3.9
   O2 + 3-Hydroxykynurenamine => H2O2 + NH3 + Quinoline-4,8-diol  (cytosol)
   Genes: gnl_DSMZ_unitig_0_quiver_consensus_1566758_1568098

15. 5-Hydroxykynurenamine:oxygen oxidoreductase(deaminating)(flavin-containing) (rxn03359_c0), EC 1.4.3.4, 1.4.3.9
   O2 + 5-Hydroxykynurenamine => H2O2 + NH3 + Quinoline-4,6-diol  (cytosol)
   Genes: gnl_DSMZ_unitig_0_quiver_consensus_1566758_1568098

16. didemethylcitalopram:oxygen oxidoreductase(deaminating)(flavin-containing) (rxn11875_c0), EC 1.4.3.4, 1.4.3.9
   H2O + O2 + Didemethylcitalopram => H2O2 + NH3 + Citalopram aldehyde  (cytosol)
   Genes: gnl_DSMZ_unitig_0_quiver_consensus_1566758_1568098

17. Citalopram:oxygen oxidoreductase(deaminating)(flavin-containing) (rxn12038_c0), EC 1.4.3.4, 1.4.3.9
   H2O + O2 + Citalopram => H2O2 + Citalopram aldehyde + (CH3)2NH  (cytosol)
   Genes: gnl_DSMZ_unitig_0_quiver_consensus_1566758_1568098

18. Demethylcitalopram:oxygen oxidoreductase(deaminating)(flavin-containing) (rxn12039_c0), EC 1.4.3.4, 1.4.3.9
   H2O + O2 + Demethylcitalopram => H2O2 + Methanamine + Citalopram aldehyde  (cytosol)
   Genes: gnl_DSMZ_unitig_0_quiver_consensus_1566758_1568098